ubiquinol-9 biosynthesis (eukaryotic) in an organism or community that the file does not name
Subsystem of Oscillatoria-nigro-viridis (paromita98/RECONSTRUCTION-OF-GENOME-SCALE-METABOLIC-MODEL), a genome-scale metabolic model of an organism or community that the file does not name. It holds 13 reactions.

1. S-adenosyl-L-methionine:3-hexaprenyl-4,5-dihydroxylate O-methyltransferase, EC 2.1.1.114
   S-Adenosyl-L-methionine + 3-Hexaprenyl-4,5-dihydroxybenzoate <=> H+ + S-Adenosyl-homocysteine + 3-Hexaprenyl-4-hydroxy-5-methoxybenzoate  (cytosol)

2. S-adenosyl-L-methionine:2-nonaprenyl-3-methyl-5-hydroxy-6-methoxy-1,4-benzoquinone 3-O-methyltransferase, EC 2.1.1.64
   S-Adenosyl-L-methionine + 3-Demethylubiquinone-9 <=> S-Adenosyl-homocysteine + Ubiquinone-9  (cytosol)

3. 5-demethylubiquinone-8 methyltransferase, EC 2.1.1.64
   S-Adenosyl-L-methionine + 2-Octaprenyl-3-methyl-5-hydroxy-6-methoxy-1,4-benzoquinol <=> H+ + S-Adenosyl-homocysteine + Ubiquinol-8  (cytosol)

4. 3-demethylubiquinone-9 3-o-methyltransferase, EC 2.1.1.64
   S-Adenosyl-L-methionine + 2-Octaprenyl-3-methyl-5-hydroxy-6-methoxy-1,4-benzoquinone <=> H+ + S-Adenosyl-homocysteine + Ubiquinone-8  (cytosol)

5. S-adenosyl-L-methionine:2-hexaprenyl-3-methyl-5-hydroxy-6-methoxy-1,4-benzoquinone 3-O-methyltransferase, EC 2.1.1.114
   S-Adenosyl-L-methionine + 2-Hexaprenyl-3-methyl-5-hydroxy-6-methoxy-1,4-benzoquinone <=> S-Adenosyl-homocysteine + Ubiquinone-6  (cytosol)

6. S-adenosyl-L-methionine:3-Polyprenyl-4,5-dihydroxylate5-O-methyltransferase, EC 2.1.1.114
   S-Adenosyl-L-methionine + 3-Polyprenyl-4,5-dihydroxybenzoate <=> H+ + S-Adenosyl-homocysteine + 3-Polyprenyl-4-hydroxy-5-methoxybenzoate  (cytosol)

7. R08781, EC 2.1.1.64
   S-Adenosyl-L-methionine + 2-Polyprenyl-3-methyl-5-hydroxy-6-methoxy-1,4-benzoquinone <=> H+ + S-Adenosyl-homocysteine + Q  (cytosol)

8. rxn03391, EC 2.1.1.201
   S-Adenosyl-L-methionine + 2-Hexaprenyl-6-methoxy-1,4-benzoquinone => H+ + S-Adenosyl-homocysteine + 2-Hexaprenyl-3-methyl-6-methoxy-1,4-benzoquinone  (cytosol)

9. rxn03397_c0, EC 2.1.1.201
   S-Adenosyl-L-methionine + 2-Octaprenyl-6-methoxy-1,4-benzoquinone => H+ + S-Adenosyl-homocysteine + 2-Octaprenyl-3-methyl-6-methoxy-1,4-benzoquinone  (cytosol)

10. rxn03894, EC 2.5.1.39
   4-Hydroxybenzoate + all-trans-Hexaprenyl diphosphate => PPi + H+ + 3-Hexaprenyl-4-hydroxybenzoate  (cytosol)

11. solanesyl-diphosphate:4-hydroxybenzoate nonaprenyltransferase, EC 2.5.1.39
   4-Hydroxybenzoate + Solanesyl diphosphate => PPi + H+ + Nonaprenyl-4-hydroxybenzoate  (cytosol)

12. 2-Octaprenyl-6-methoxy-benzoquinol methylase, EC 2.1.1.201
   S-Adenosyl-L-methionine + 2-Octaprenyl-6-methoxy-1,4-benzoquinol => H+ + S-Adenosyl-homocysteine + 2-Octaprenyl3-methyl-6-methoxy- 1,4-benzoquinol  (cytosol)

13. R08774, EC 2.1.1.201
   S-Adenosyl-L-methionine + 2-Polyprenyl-6-methoxy-1,4-benzoquinone => H+ + S-Adenosyl-homocysteine + 2-Polyprenyl-3-methyl-6-methoxy-1,4-benzoquinone  (cytosol)